Thiamine metabolism in Methylocystis bryophila
Subsystem of mbry_add_from_modelseed_5 (xinlia/BuildGEM), a genome-scale metabolic model of Methylocystis bryophila. It holds 10 reactions.
The model file names no subsystems; reactions are grouped by the subsystem or pathway that their identifiers have in BiGG, VMH, KEGG or MetaCyc, so a group may be only a fragment of its pathway.

- Glycine → 2 H+ + Iminoglycine in the cytosol. glycine oxidase (EC 1.4.3.19), no gene assigned.
- 1-deoxy-D-xylulose5-phosphate + Iminoglycine + C15814 → C15810 + (2R,5Z)-4-methyl-5-[2-(phosphonatooxy)ethylidene]-2,5-dihydro-1,3-thiazole-2-carboxylate + 2 H2O + H+ in the cytosol. 1-deoxy-D-xylulose 5-phosphate:thiol sulfurtransferase, no gene assigned.
- C15811 + L-Cysteine → C15812 + L-Alanine in the cytosol. L-cysteine:[ThiI] sulfurtransferase (EC 2.8.1.7), no gene assigned.
- Toxopyrimidine + ATP → ADP + H+ + 4-Amino-5-phosphomethyl-2-methylpyrimidine in the cytosol. ATP:4-amino-5-hydroxymethyl-2-methylpyrimidine 5-phosphotransferase (EC 2.7.1.49), no gene assigned.
- 4-Amino-5-phosphomethyl-2-methylpyrimidine + ATP → 4-Amino-2-methyl-5-diphosphomethylpyrimidine + ADP in the cytosol. ATP:4-amino-2-methyl-5-phosphomethylpyrimidine phosphotransferase (EC 2.7.4.7), no gene assigned.
- 4-Methyl-5--2-phosphoethyl-thiazole + H+ + 4-Amino-2-methyl-5-diphosphomethylpyrimidine → PPi + Thiamine phosphate in the cytosol. 2-methyl-4-amino-5-hydroxymethylpyrimidine-diphosphate:4-methyl-5-(2-phosphoethyl)-thiazole 2-methyl-4-aminopyridine-5-methenyltransferase (EC 2.5.1.3), no gene assigned.
- Thiamine phosphate + ATP → ADP + TPP in the cytosol. ATP:thiamin-phosphate phosphotransferase (EC 2.7.4.16), no gene assigned.
- 2-(2-Carboxy-4-methylthiazol-5-yl)ethyl phosphate + 2 H+ + 4-Amino-2-methyl-5-diphosphomethylpyrimidine → CO2 + PPi + Thiamine phosphate in the cytosol. thiamine-phosphate diphosphorylase (EC 2.5.1.3), no gene assigned.
- Pyruvate + H+ + Glyceraldehyde3-phosphate → CO2 + 1-deoxy-D-xylulose5-phosphate in the cytosol. 1-Deoxy-D-xylulose-5-phosphate pyruvate-lyase (carboxylating) (EC 2.2.1.7), no gene assigned.
- Toxopyrimidine → AIR in the cytosol. rxn02485, no gene assigned.